Reactions with no subsystem in Firmicutes bacterium CAG:110 (metagenomic species pangenome msp_0312) (part 1 of 3)
Subsystem of Gut microbiome atlas model msp_0312, a genome-scale metabolic model of Firmicutes bacterium CAG:110 (metagenomic species pangenome msp_0312). It holds 478 reactions.

1. Raffinose:raffinose alpha-D-galactosyltransferase (rxn00031), EC 2.4.1.166
   2 Melitose <-> Sucrose + 1F-alpha-D-Galactosylraffinose  (cytosol)

2. Triphosphate phosphohydrolase (rxn00106), EC 3.6.1.25, 3.6.1.1
   Phosphate + PPi -> H2O + Triphosphate  (cytosol)

3. ATP:polyphosphate phosphotransferase (rxn00104), EC 2.7.4.1
   ADP + H+ + Triphosphate -> ATP + PPi  (cytosol)

4. adenylate kinase (Inorganic triphosphate) (rxn10052), EC 2.7.4.3
   AMP + H+ + Triphosphate <-> ADP + PPi  (cytosol)

5. Adenosine 3',5'-bisphosphate 3'(2')-phosphohydrolase (rxn00137), EC 3.1.3.7
   H2O + Adenosine 3-5-bisphosphate -> Phosphate + AMP + H+  (cytosol)

6. S-Adenosyl-L-homocysteine aminohydrolase (rxn00142), EC 3.5.4.28
   NH3 + S-Inosyl-L-homocysteine -> H2O + S-Adenosyl-homocysteine + H+  (cytosol)

7. S-adenosyl-L-methionine:cobalt-factor-II C20-methyltransferase (rxn04046), EC 2.1.1.151
   S-Adenosyl-L-methionine + Cobalt-precorrin 2 <-> S-Adenosyl-homocysteine + H+ + Cobalt-precorrin 3  (cytosol)

8. uroporphyrinogen methyltransferase (rxn09557), EC 2.1.1.107
   2 S-Adenosyl-L-methionine + UroporphyrinogenIII <-> 2 S-Adenosyl-homocysteine + 4 H+ + Sirohydrochlorin  (cytosol)

9. sirohydrochlorin ferrochelatase (rxn12221)
   Fe2+ + Sirohydrochlorin <-> 2 H+ + Siroheme  (cytosol)

10. Biomass_Bacteria
   54.613 H2O + 59.98 ATP + 0.001787 NAD + 4.5e-05 NADH + 0.000335 NADPH + 0.000112 NADP + 0.000168 CoA + 0.01128 NH3 + 0.000223 FAD + 0.000223 Pyridoxal phosphate + 0.000223 S-Adenosyl-L-methionine + 0.000279 Acetyl-CoA + 0.2557 L-Glutamate + 0.000223 Heme + 0.003008 Mn2+ + 0.5953 Glycine + 0.003008 Zn2+ + 0.4991 L-Alanine + 0.2091 GTP + 0.3334 L-Lysine + 0.2342 L-Aspartate + 0.000223 GSH + 0.00376 Sulfate + 0.2874 L-Arginine + 0.1298 CTP + 0.2557 L-Glutamine + 0.2097 L-Serine + 0.000223 TPP + 0.003008 Cu2+ + 0.1493 L-Methionine + 0.1401 UTP + 0.004512 Ca2+ + 0.05523 L-Tryptophan + 0.18 L-Phenylalanine + 0.134 L-Tyrosine + 3.1e-05 Malonyl-CoA + 9.8e-05 Succinyl-CoA + 0.08899 L-Cysteine + 0.000223 Tetrahydrofolate + 0.004512 Cl- + 0.4378 L-Leucine + 0.02481 dATP + 0.03327 Putrescine + 0.0921 L-Histidine + 0.000223 5-10-Methylenetetrahydrofolate + 0.2148 L-Proline + 0.2342 L-Asparagine + 0.003008 Co2+ + 0.4119 L-Valine + 0.2465 L-Threonine + 0.000223 10-Formyltetrahydrofolate + 0.000223 Chorismate + 0.000223 Riboflavin + 0.02561 dGTP + 0.007519 Mg + 0.006744 Spermidine + 0.2823 L-Isoleucine + 0.000223 5-Methyltetrahydrofolate + 0.02561 dCTP + 0.02481 TTP + 0.000223 Siroheme + 5.5e-05 Bactoprenyl diphosphate + 0.006767 Fe2+ + 0.006767 fe3 + 0.001345 two linked disacharide tripeptide murein units (uncrosslinked, middle of chain) + 0.000605 two disacharide linked murein units, tripeptide crosslinked tetrapeptide (A2pm->D-ala) (middle of chain) + 0.005381 two linked disacharide tetrapeptide murein units (uncrosslinked, middle of chain) + 0.005448 two disacharide linked murein units, tetrapeptide corsslinked tetrapeptide (A2pm->D-ala) (middle of chain) + 0.000673 three disacharide linked murein units (tetrapeptide crosslinked tetrapeptide (A2pm->D-ala) & tetrapeptide corsslinked tetrapeptide (A2pm->D-ala)) (middle of chain) -> 59.81 ADP + 58.8062 Phosphate + 0.7498 PPi + 59.81 H+ + Biomass  (cytosol)

11. Acetamide amidohydrolase (rxn00231), EC 3.5.1.4
   H2O + Acetamide -> NH3 + Acetate  (cytosol)

12. Acyl-CoA:acetate CoA-transferase (rxn05833), EC 2.8.3.8
   Acetate + Acyl-CoA <-> Acetyl-CoA + Alkanate  (cytosol)

13. Acetyl-CoA:maltose O-acetyltransferase (rxn01133), EC 2.3.1.79
   Acetyl-CoA + Maltose -> CoA + Acetyl-maltose  (cytosol)

14. Acetyl-CoA:kanamycin-B N6'-acetyltransferase (rxn01379), EC 2.3.1.82
   Acetyl-CoA + Bekanamycin -> CoA + H+ + N6'-Acetylkanamycin-B  (cytosol)

15. Acetyl-CoA:chloramphenicol O3-acetyltransferase (rxn02199), EC 2.3.1.28
   Acetyl-CoA + Chloramphenicol -> CoA + Chloramphenicol 3-acetate  (cytosol)

16. Acetyl-CoA:N-hydroxyarylamine O-acetyltransferase (rxn02825), EC 2.3.1.118
   Acetyl-CoA + N-Hydroxyarylamine -> CoA + N-Acetoxyarylamine  (cytosol)

17. Acyl-CoA:beta-D-galactoside 6-acetyltransferase (rxn06190), EC 2.3.1.18
   Acetyl-CoA + beta-D-Galactoside -> CoA + 6-Acetyl-beta-D-galactoside  (cytosol)

18. Acetyl-CoA:2-deoxystreptamine-antibiotic N3'-acetyltransferase (rxn06660), EC 2.3.1.81
   Acetyl-CoA + 2-Deoxystreptamine antibiotic -> CoA + N3'-Acetyl-2-deoxystreptamine antibiotic  (cytosol)

19. Acetyl-CoA:carbon-dioxide ligase (ADP-forming) (rxn06673), EC 6.4.1.2
   Acetyl-CoA + Carboxybiotin-carboxyl-carrier protein -> Malonyl-CoA + Holo-[carboxylase]  (cytosol)

20. biotin-carboxyl-carrier-protein:carbon-dioxide ligase (ADP-forming) (rxn06672), EC 6.3.4.14
   ATP + H2CO3 + Holo-[carboxylase] <-> ADP + Phosphate + H+ + Carboxybiotin-carboxyl-carrier protein  (cytosol)

21. Acetyl-CoA:heparan-alpha-D-glucosaminide N-acetyltransferase (rxn06699), EC 2.3.1.78
   Acetyl-CoA + Heparan sulfate alpha-D-glucosaminide <-> CoA + Heparan sulfate N-acetyl-alpha-D-glucosaminide  (cytosol)

22. acetyl-CoA:anthranilate acetyltransferase (rxn08034), EC 2.3.1.118
   Acetyl-CoA + Anthranilate -> CoA + N-Acetylanthranilate  (cytosol)

23. D-glucose O-acetyltransferase (rxn08607), EC 2.3.1.79
   Acetyl-CoA + D-Glucose -> CoA + 6-Acetyl-D-glucose  (cytosol)

24. Acetyl-CoA:hexanoate-CoA transferase (rxn08733), EC 2.8.3.8
   Acetyl-CoA + Hexanoate <-> Acetate + Hexanoyl-CoA  (cytosol)

25. Spermidine acetyltransferase (N8) (rxn09265), EC 2.3.1.57
   Acetyl-CoA + Spermidine -> CoA + H+ + N8-Acetylspermidine  (cytosol)

26. Spermidine acetyltransferase (spermine) (rxn09949), EC 2.3.1.57
   2 Acetyl-CoA + Spermine -> 2 CoA + 2 H+ + N1,N12-Diacetylspermine  (cytosol)

27. Acetyl-CoA:N-hydroxyarylamine O-acetyltransferase (rxn11588), EC 2.3.1.118
   Acetyl-CoA + N-Hydroxyarylamine -> CoA + N-(Acetyloxy)benzenamine  (cytosol)

28. acetyl-CoA:phosphinothricin N-acetyltransferase (rxn14279), EC 2.3.1.183
   Acetyl-CoA + Phosphinothricin <-> CoA + N-Acetylphinothricin  (cytosol)

29. ATP:D-fructose 6-phosphotransferase (rxn00547), EC 2.7.1.1, 2.7.1.4
   ATP + D-Fructose -> ADP + D-fructose-6-phosphate  (cytosol)

30. Pyrophosphate:D-fructose-6-phosphate 1-phosphotransferase (rxn00551), EC 2.7.1.90
   PPi + D-fructose-6-phosphate -> Phosphate + H+ + D-fructose-1,6-bisphosphate  (cytosol)

31. CTP:D-fructose-6-phosphate 1-phosphotransferase (rxn00554), EC 2.7.1.11
   CTP + D-fructose-6-phosphate -> CDP + D-fructose-1,6-bisphosphate  (cytosol)

32. CTP:pyruvate O2-phosphotransferase (rxn00411), EC 2.7.1.40
   Phosphoenolpyruvate + CDP -> Pyruvate + CTP  (cytosol)

33. Cystathionine L-homocysteine-lyase (deaminating) (rxn00950), EC 4.4.1.8
   H2O + Cystathionine <-> NH3 + Pyruvate + Homocysteine  (cytosol)

34. 2-Acetolactate pyruvate-lyase (carboxylating) (rxn02185), EC 2.2.1.6
   TPP + ALCTT <-> Pyruvate + 2-Hydroxyethyl-ThPP  (cytosol)

35. rxn05938, EC 1.2.7.1
   CoA + Pyruvate + Oxidizedferredoxin -> CO2 + Acetyl-CoA + H+ + Reducedferredoxin  (cytosol)

36. L-Glutamate:ferredoxin oxidoreductase (transaminating) (rxn05760), EC 1.4.7.1
   2 L-Glutamate + Oxidizedferredoxin <-> 2-Oxoglutarate + L-Glutamine + 2 H+ + Reducedferredoxin  (cytosol)

37. 4-Hydroxy-L-glutamate:2-oxoglutarate aminotransferase (rxn02339), EC 2.6.1.23, 2.6.1.1
   2-Oxoglutarate + 4-Hydroxy-L-glutamate <-> L-Glutamate + 4-Hydroxy-2-oxoglutarate  (cytosol)

38. 10-Formyltetrahydrofolate:L-glutamate ligase (ADP-forming) (rxn01210), EC 6.3.2.12, 6.3.2.17
   ATP + L-Glutamate + 10-Formyltetrahydrofolate -> ADP + Phosphate + H+ + 10-Formyl-THF-L-glutamate  (cytosol)

39. 10-Formyltetrahydrofolyl L-glutamate:L-glutamate gamma-ligase (rxn06882), EC 6.3.2.17
   ATP + L-Glutamate + 10-Formyl-THF-L-glutamate -> ADP + Phosphate + H+ + 10-Formyl-THF-polyglutamate  (cytosol)

40. D-Lysine:2-oxoglutarate aminotransferase (rxn11943), EC 2.6.1.21
   2-Oxoglutarate + D-Lysine <-> L-Glutamate + 2-Oxo-6-aminocaproate  (cytosol)

41. 2-oxoglutarate synthase (rev) (rxn05939), EC 1.2.7.3
   CO2 + H+ + Succinyl-CoA + Reducedferredoxin <-> CoA + 2-Oxoglutarate + Oxidizedferredoxin  (cytosol)

42. rxn11732, EC 1.1.1.95
   NADH + 2-Oxoglutarate + H+ -> NAD + 2-Hydroxyglutarate  (cytosol)

43. Reduced ferredoxin:H+ oxidoreductase (rxn05759), EC 1.12.7.2
   2 Oxidizedferredoxin + H2 -> 2 H+ + 2 Reducedferredoxin  (cytosol)

44. Ferredoxin:NADP+ oxidoreductase (rxn05937), EC 1.18.1.2
   NADP + H+ + Reducedferredoxin <-> NADPH + Oxidizedferredoxin  (cytosol)

45. 2-oxobutanoate:ferredoxin 2-oxidoreductase (CoA-propionylating) (rxn05940), EC 1.2.7.1, 1.2.7.2
   CoA + 2-Oxobutyrate + Oxidizedferredoxin <-> CO2 + H+ + Propionyl-CoA + Reducedferredoxin  (cytosol)

46. PDH2 (rxn10951), EC 1.2.7.1
   CoA + Pyruvate + FMN + H+ -> CO2 + Acetyl-CoA + FMNH2  (cytosol)

47. TMDSf (rxn11007), EC 2.1.1.45
   5-10-Methylenetetrahydrofolate + dUMP + FMNH2 <-> FMN + Tetrahydrofolate + dTMP  (cytosol)

48. 5,6,7,8-Tetrahydrofolate:NAD+ oxidoreductase (rxn00685), EC 1.5.1.3
   NAD + Tetrahydrofolate -> NADH + 3 H+ + Folate  (cytosol)

49. 5,6,7,8-Tetrahydrofolate:NADP+ oxidoreductase (rxn00687), EC 1.5.1.3
   NADP + Tetrahydrofolate -> NADPH + 3 H+ + Folate  (cytosol)

50. glycine-cleavage system (lipoamide) irreversible, mitochondrial (rxn09498), EC 2.1.2.10
   Tetrahydrofolate + S-aminomethyldihydrolipoamide <-> NH3 + 5-10-Methylenetetrahydrofolate + Dihydrolipoamide  (cytosol)

51. 5-Methyltetrahyfrofolate:(acceptor) oxidoreductase (rxn00909), EC 1.5.1.20, 1.7.99.5
   5-10-Methylenetetrahydrofolate + FADH2 <-> FAD + 5-Methyltetrahydrofolate  (cytosol)

52. 5,10-Methylenetetrahydrofolate:tRNA-UpsiC (rxn06459), EC 2.1.1.74
   5-10-Methylenetetrahydrofolate + FADH2 + tRNA UpsiC -> FAD + Tetrahydrofolate + tRNA TpsiC  (cytosol)

53. Dihydrolipoamide:NAD+ oxidoreductase (rxn01241), EC 1.8.1.4
   NAD + Dihydrolipoamide <-> NADH + H+ + Lipoamide  (cytosol)

54. Hypothetical enzyme (rxn13147)
   H2O + Pyruvate + Glyceraldehyde3-phosphate -> Phosphate + CO2 + 1-Deoxy-D-xylulose  (cytosol)

55. thiazole synthesis from xylulose (rxn10816)
   L-Tyrosine + L-Cysteine + 1-Deoxy-D-xylulose -> H2O + CO2 + NH3 + Pyruvate + 2 H+ + 4-Methyl-5--2-hydroxyethyl-thiazole + 4-Hydroxy-benzylalcohol  (cytosol)

56. rxn90004, EC 2.7.1.40
   Pyruvate + dCTP <-> Phosphoenolpyruvate + dCDP  (cytosol)

57. UTP:pyruvate O2-phosphotransferase (rxn00460), EC 2.7.1.40
   UDP + Phosphoenolpyruvate -> Pyruvate + UTP  (cytosol)

58. rxn90005, EC 2.7.1.40
   Pyruvate + TTP <-> Phosphoenolpyruvate + dTDP  (cytosol)

59. ITP:pyruvate O2-phosphotransferase (rxn00517), EC 2.7.1.40
   Phosphoenolpyruvate + IDP -> Pyruvate + ITP  (cytosol)

60. ITP:D-fructose-6-phosphate 1-phosphotransferase (rxn00557), EC 2.7.1.11
   ITP + D-fructose-6-phosphate -> IDP + D-fructose-1,6-bisphosphate  (cytosol)

61. adentylate kinase (ITP) (rxn08067), EC 2.7.4.3
   AMP + ITP <-> ADP + IDP  (cytosol)

62. ITP:Sedoheptulose 7-phosphate 1-phosphotransferase (rxn01348), EC 2.7.1.11
   ITP + Sedoheptulose7-phosphate -> IDP + Sedoheptulose 1,7-bisphosphate  (cytosol)

63. UTP:D-fructose-6-phosphate 1-phosphotransferase (rxn00556), EC 2.7.1.11
   UTP + D-fructose-6-phosphate -> UDP + D-fructose-1,6-bisphosphate  (cytosol)

64. UTP:Sedoheptulose 7-phosphate 1-phosphotransferase (rxn01347), EC 2.7.1.11
   UTP + Sedoheptulose7-phosphate -> UDP + Sedoheptulose 1,7-bisphosphate  (cytosol)

65. UDP-N-acetylglucosamine diphosphorylase (rxn09486), EC 2.7.7.23
   UTP + N-Acetyl-D-glucosamine1-phosphate <-> PPi + UDP-N-acetyl-D-galactosamine  (cytosol)

66. UDP-N-acetyl-D-galactosamine pyrophosphohydrolase (periplasm) (rxn09340), EC 3.6.1.45
   H2O + UDP-N-acetyl-D-galactosamine -> UMP + N-Acetyl-D-galactosamine 1-phosphate  (cytosol)

67. UDPMurAc(oyl-L-Ala-D-gamma-Glu-L-Lys-D-Ala-D-Ala):undecaprenyl- (rxn03902), EC 2.7.8.13
   Undecaprenylphosphate + UDP-N-acetylmuramoyl-L-alanyl-D-glutamyl-L-lysyl-D-alanyl-D-alanine <-> UMP + N-acetylmuramoyl-L-alanyl-D-glutamyl-L-lysyl-D-alanyl-D-alanine-diphosphoundecaprenol  (cytosol)

68. UDP-N-acetylglucosamine-N-acetylmuramyl-(pentapeptide)pyrophosphoryl-undecaprenol N-acetylglucosamine transferase (rxn03405), EC 2.4.1.227
   UDP-N-acetylglucosamine + N-acetylmuramoyl-L-alanyl-D-glutamyl-L-lysyl-D-alanyl-D-alanine-diphosphoundecaprenol <-> UDP + Undecaprenyl-diphospho-N-acetylmuramoyl-(N-acetylglucosamine)-L-alanyl-D-glutamyl-L-lysyl-D-alanyl-D-alanine  (cytosol)

69. Undecaprenyl-diphospho-N-acetylmuramoyl-(N-acetylglucosamine)- (rxn03406), EC 6.3.1.2
   ATP + NH3 + Undecaprenyl-diphospho-N-acetylmuramoyl-(N-acetylglucosamine)-L-alanyl-D-glutamyl-L-lysyl-D-alanyl-D-alanine -> ADP + Phosphate + H+ + Undecaprenyl-diphospho-N-acetylmuramoyl-(N-acetylglucosamine)-L-alanyl-D-glutaminyl-L-lysyl-D-alanyl-D-alanine  (cytosol)

70. N-acetyl-D-galactosamine 1-phosphatase (periplasm) (rxn08035), EC 3.1.3.10
   H2O + N-Acetyl-D-galactosamine 1-phosphate -> Phosphate + H+ + N-Acetyl-D-chondrosamine  (cytosol)

71. 4-hydroxy-benzyl-alcohol dehydrogenase (rxn12239)
   NAD + 4-Hydroxy-benzylalcohol <-> NADH + H+ + p-Hydroxybenzaldehyde  (cytosol)

72. (S)-2-Aceto-2-hydroxybutanoate pyruvate-lyase (carboxylating) (rxn03194), EC 2.2.1.6
   2-Oxobutyrate + 2-Hydroxyethyl-ThPP -> TPP + 2-Aceto-2-hydroxybutanoate  (cytosol)

73. D-xylulose-5-phosphate:thiamin diphosphate (rxn04676), EC 2.2.1.1, 2.2.1.3
   TPP + D-Xylulose5-phosphate <-> Glyceraldehyde3-phosphate + 2-(1,2-Dihydroxyethyl)-TPP  (cytosol)

74. D-Sedoheptulose-7-phosphate:thiamin diphosphate (rxn04678), EC 2.2.1.1
   TPP + Sedoheptulose7-phosphate <-> ribose-5-phosphate + 2-(1,2-Dihydroxyethyl)-TPP  (cytosol)

75. CTP:Sedoheptulose 7-phosphate 1-phosphotransferase (rxn01346), EC 2.7.1.11
   CTP + Sedoheptulose7-phosphate -> CDP + Sedoheptulose 1,7-bisphosphate  (cytosol)

76. CDP-diacylglycerol synthetase (n-C12:0) (rxn08306), EC 2.7.7.41
   CTP + 1,2-didodecanoyl-sn-glycerol 3-phosphate <-> PPi + CDP-1,2-didodecanoylglycerol  (cytosol)

77. Phosphatidylglycerol synthase (n-C12:0) (rxn09108), EC 2.7.8.5
   Glycerol-3-phosphate + CDP-1,2-didodecanoylglycerol <-> CMP + Phosphatidylglycerophosphate didodecanoyl  (cytosol)

78. phosphatidylglycerol phosphate phosphatase (n-C14:0) (rxn09101), EC 3.1.3.27
   H2O + Phosphatidylglycerophosphate didodecanoyl -> Phosphate + H+ + Phosphatidylglycerol didodecanoyl  (cytosol)

79. CDP-diacylglycerol synthetase (n-C14:0) (rxn08307), EC 2.7.7.41
   CTP + 1,2-ditetradecanoyl-sn-glycerol 3-phosphate <-> PPi + CDP-1,2-ditetradecanoylglycerol  (cytosol)

80. Phosphatidylglycerol synthase (n-C14:0) (rxn09109), EC 2.7.8.5
   Glycerol-3-phosphate + CDP-1,2-ditetradecanoylglycerol <-> CMP + Phosphatidylglycerophosphate ditetradecanoyl  (cytosol)

81. phosphatidylglycerol phosphate phosphatase (n-C14:0) (rxn09102), EC 3.1.3.27
   H2O + Phosphatidylglycerophosphate ditetradecanoyl -> Phosphate + H+ + Phosphatidylglycerol ditetradecanoyl  (cytosol)

82. CDP-diacylglycerol synthetase (n-C14:1) (rxn08308), EC 2.7.7.41
   CTP + 1,2-ditetradec-7-enoyl-sn-glycerol 3-phosphate <-> PPi + CDP-1,2-ditetradec-7-enoylglycerol  (cytosol)

83. Phosphatidylglycerol synthase (n-C14:1) (rxn09110), EC 2.7.8.5
   Glycerol-3-phosphate + CDP-1,2-ditetradec-7-enoylglycerol <-> CMP + Phosphatidylglycerophosphate ditetradec-7-enoyl  (cytosol)

84. phosphatidylglycerol phosphate phosphatase (n-C14:1) (rxn09103), EC 3.1.3.27
   H2O + Phosphatidylglycerophosphate ditetradec-7-enoyl -> Phosphate + H+ + Phosphatidylglycerol ditetradec-7-enoyl  (cytosol)

85. CDP-diacylglycerol synthetase (n-C16:0) (rxn08309), EC 2.7.7.41
   CTP + 1,2-dihexadecanoyl-sn-glycerol 3-phosphate <-> PPi + CDP-1,2-dihexadecanoylglycerol  (cytosol)

86. Phosphatidylglycerol synthase (n-C16:0) (rxn09111), EC 2.7.8.5
   Glycerol-3-phosphate + CDP-1,2-dihexadecanoylglycerol -> CMP + Phosphatidylglycerophosphate dihexadecanoyl  (cytosol)

87. phosphatidylglycerol phosphate phosphatase (n-C16:0) (rxn09104), EC 3.1.3.27
   H2O + Phosphatidylglycerophosphate dihexadecanoyl -> Phosphate + H+ + Phosphatidylglycerol dihexadecanoyl  (cytosol)

88. CDP-diacylglycerol synthetase (n-C16:1) (rxn08310), EC 2.7.7.41
   CTP + 1,2-dihexadec-9-enoyl-sn-glycerol 3-phosphate <-> PPi + CDP-1,2-dihexadec-9-enoylglycerol  (cytosol)

89. Phosphatidylglycerol synthase (n-C16:1) (rxn09112), EC 2.7.8.5
   Glycerol-3-phosphate + CDP-1,2-dihexadec-9-enoylglycerol <-> CMP + Phosphatidylglycerophosphate dihexadec-9-enoyl  (cytosol)

90. phosphatidylglycerol phosphate phosphatase (n-C16:1) (rxn09105), EC 3.1.3.27
   H2O + Phosphatidylglycerophosphate dihexadec-9-enoyl -> Phosphate + H+ + Phosphatidylglycerol dihexadec-9-enoyl  (cytosol)

91. CDP-diacylglycerol synthetase (n-C18:0) (rxn08311), EC 2.7.7.41
   CTP + 1,2-dioctadecanoyl-sn-glycerol 3-phosphate <-> PPi + CDP-1,2-dioctadecanoylglycerol  (cytosol)

92. Phosphatidylglycerol synthase (n-C18:0) (rxn09113), EC 2.7.8.5
   Glycerol-3-phosphate + CDP-1,2-dioctadecanoylglycerol <-> CMP + Phosphatidylglycerophosphate dioctadecanoyl  (cytosol)

93. phosphatidylglycerol phosphate phosphatase (n-C18:0) (rxn09106), EC 3.1.3.27
   H2O + Phosphatidylglycerophosphate dioctadecanoyl -> Phosphate + H+ + Phosphatidylglycerol dioctadecanoyl  (cytosol)

94. CDP-diacylglycerol synthetase (n-C18:1) (rxn08312), EC 2.7.7.41
   CTP + 1,2-dioctadec-11-enoyl-sn-glycerol 3-phosphate <-> PPi + CDP-1,2-dioctadec-11-enoylglycerol  (cytosol)

95. Phosphatidylglycerol synthase (n-C18:1) (rxn09114), EC 2.7.8.5
   Glycerol-3-phosphate + CDP-1,2-dioctadec-11-enoylglycerol <-> CMP + Phosphatidylglycerophosphate dioctadec-11-enoyl  (cytosol)

96. phosphatidylglycerol phosphate phosphatase (n-C18:1) (rxn09107), EC 3.1.3.27
   H2O + Phosphatidylglycerophosphate dioctadec-11-enoyl -> Phosphate + H+ + Phosphatidylglycerol dioctadec-11-enoyl  (cytosol)

97. ribonucleoside-triphosphate reductase (CTP) (flavodoxin) (rxn09237)
   CTP + flavodoxin (reduced) <-> H2O + dCTP + flavodoxin (oxidized)  (cytosol)

98. flavodoxin reductase (NADPH) (rxn08519), EC 1.18.1.2
   NADPH + H+ + flavodoxin (oxidized) <-> NADP + flavodoxin (reduced)  (cytosol)

99. ribonucleoside-triphosphate reductase (ATP) (flavodoxin) (rxn09235)
   ATP + flavodoxin (reduced) <-> H2O + dATP + flavodoxin (oxidized)  (cytosol)

100. rxn90003, EC 2.7.2.3
   H+ + dATP + 3-Phosphoglycerate <-> dADP + 1,3-Bisphospho-D-glycerate  (cytosol)

101. rxn90002, EC 2.7.2.3
   H+ + 3-Phosphoglycerate + dGTP <-> 1,3-Bisphospho-D-glycerate + dGDP  (cytosol)

102. mevalonate kinase (ctp) (rxn09616), EC 2.7.1.36
   CTP + Mevalonic acid -> CDP + 5-phosphomevalonate  (cytosol)

103. phosphopantothenate-cysteine ligase (rxn10003), EC 6.3.2.5
   CTP + L-Cysteine + 4-phosphopantothenate -> Phosphate + H+ + CDP + (R)-4'-Phosphopantothenoyl-L-cysteine  (cytosol)

104. isoheptadecanoyl-phosphatidate cytidylyltransferase (rxn10220), EC 2.7.7.41
   CTP + 1,2-diisoheptadecanoyl-sn-glycerol 3-phosphate <-> PPi + CDP-1,2-diisoheptadecanoylglycerol  (cytosol)

105. isoheptadecanoyl-CDPdiacylglycerol:sn-glycerol-3-phosphate 3-phosphatidyltransferase (rxn10259), EC 2.7.8.5
   Glycerol-3-phosphate + CDP-1,2-diisoheptadecanoylglycerol -> CMP + Diisoheptadecanoylphosphatidylglycerophosphate  (cytosol)

106. isoheptadecanoyl-Phosphatidylglycerophosphate phosphohydrolase (rxn10265), EC 3.1.3.27
   H2O + Diisoheptadecanoylphosphatidylglycerophosphate -> Phosphate + H+ + Diisoheptadecanoylphosphatidylglycerol  (cytosol)

107. anteisoheptadecanoyl-phosphatidate cytidylyltransferase (rxn10221), EC 2.7.7.41
   CTP + 1,2-dianteisoheptadecanoyl-sn-glycerol 3-phosphate <-> PPi + CDP-1,2-dianteisoheptadecanoylglycerol  (cytosol)

108. anteisoheptadecanoyl-CDPdiacylglycerol:sn-glycerol-3-phosphate 3-phosphatidyltransferase (rxn10260), EC 2.7.8.5
   Glycerol-3-phosphate + CDP-1,2-dianteisoheptadecanoylglycerol -> CMP + Dianteisoheptadecanoylphosphatidylglycerophosphate  (cytosol)

109. anteisoheptadecanoyl-Phosphatidylglycerophosphate phosphohydrolase (rxn10266), EC 3.1.3.27
   H2O + Dianteisoheptadecanoylphosphatidylglycerophosphate -> Phosphate + H+ + Dianteisoheptadecanoylphosphatidylglycerol  (cytosol)

110. isotetradecanoyl-phosphatidate cytidylyltransferase (rxn10222), EC 2.7.7.41
   CTP + 1,2-diisotetradecanoyl-sn-glycerol 3-phosphate <-> PPi + CDP-1,2-diisotetradecanoylglycerol  (cytosol)

111. isotetradecanoyl-CDPdiacylglycerol:sn-glycerol-3-phosphate 3-phosphatidyltransferase (rxn10261), EC 2.7.8.5
   Glycerol-3-phosphate + CDP-1,2-diisotetradecanoylglycerol -> CMP + Diisotetradecanoylphosphatidylglycerophosphate  (cytosol)

112. isotetradecanoyl-Phosphatidylglycerophosphate phosphohydrolase (rxn10267), EC 3.1.3.27
   H2O + Diisotetradecanoylphosphatidylglycerophosphate -> Phosphate + H+ + Diisotetradecanoylphosphatidylglycerol  (cytosol)

113. isopentadecanoyl-phosphatidate cytidylyltransferase (rxn10223), EC 2.7.7.41
   CTP + 1,2-diisopentadecanoyl-sn-glycerol 3-phosphate <-> PPi + CDP-1,2-diisopentadecanoylglycerol  (cytosol)

114. isopentadecanoyl-CDPdiacylglycerol:sn-glycerol-3-phosphate 3-phosphatidyltransferase (rxn10262), EC 2.7.8.5
   Glycerol-3-phosphate + CDP-1,2-diisopentadecanoylglycerol -> CMP + Diisopentadecanoylphosphatidylglycerophosphate  (cytosol)

115. isopentadecanoyl-Phosphatidylglycerophosphate phosphohydrolase (rxn10268), EC 3.1.3.27
   H2O + Diisopentadecanoylphosphatidylglycerophosphate -> Phosphate + H+ + Diisopentadecanoylphosphatidylglycerol  (cytosol)

116. anteisopentadecanoyl-phosphatidate cytidylyltransferase (rxn10224), EC 2.7.7.41
   CTP + 1,2-dianteisopentadecanoyl-sn-glycerol 3-phosphate <-> PPi + CDP-1,2-dianteisopentadecanoylglycerol  (cytosol)

117. anteisopentadecanoyl-CDPdiacylglycerol:sn-glycerol-3-phosphate 3-phosphatidyltransferase (rxn10263), EC 2.7.8.5
   Glycerol-3-phosphate + CDP-1,2-dianteisopentadecanoylglycerol -> CMP + Dianteisopentadecanoylphosphatidylglycerophosphate  (cytosol)

118. anteisopentadecanoyl-Phosphatidylglycerophosphate phosphohydrolase (rxn10269), EC 3.1.3.27
   H2O + Dianteisopentadecanoylphosphatidylglycerophosphate -> Phosphate + H+ + Dianteisopentadecanoylphosphatidylglycerol  (cytosol)

119. isohexadecanoyl-phosphatidate cytidylyltransferase (rxn10225), EC 2.7.7.41
   CTP + 1,2-diisohexadecanoyl-sn-glycerol 3-phosphate <-> PPi + CDP-1,2-diisohexadecanoylglycerol  (cytosol)

120. isohexadecanoyl-CDPdiacylglycerol:sn-glycerol-3-phosphate 3-phosphatidyltransferase (rxn10264), EC 2.7.8.5
   Glycerol-3-phosphate + CDP-1,2-diisohexadecanoylglycerol -> CMP + Diisohexadecanoylphosphatidylglycerophosphate  (cytosol)

121. isohexadecanoyl-Phosphatidylglycerophosphate phosphohydrolase (rxn10270), EC 3.1.3.27
   H2O + Diisohexadecanoylphosphatidylglycerophosphate -> Phosphate + H+ + Diisohexadecanoylphosphatidylglycerol  (cytosol)

122. D-Glucose-6-phosphate ketol-isomerase (rxn00558), EC 5.3.1.9
   D-glucose-6-phosphate <-> D-fructose-6-phosphate  (cytosol)

123. D-Mannose-6-phosphate ketol-isomerase (rxn00559), EC 5.3.1.8
   D-mannose-6-phosphate <-> D-fructose-6-phosphate  (cytosol)

124. 6-Phospho-beta-D-glucosyl-(1,4)-D-gluxose glucohydrolase (rxn00608), EC 3.2.1.86
   H2O + cellobiose 6-phoshate -> D-Glucose + D-glucose-6-phosphate  (cytosol)

125. Amylomaltase (maltohexaose) (rxn08129), EC 2.4.1.25
   Maltose + Maltohexaose <-> D-Glucose + Maltoheptaose  (cytosol)

126. Glucokinase (rxn09502), EC 2.7.1.2
   ATP + D-Glucose -> ADP + beta-D-Glucose 6-phosphate  (cytosol)

127. beta-glucosidase (methyl-alpha-D-glucoside) (rxn09978), EC 3.2.1.21
   H2O + alpha-Methyl-D-glucoside <-> D-Glucose + Methanol  (cytosol)

128. beta-glucosidase (rxn09979), EC 3.2.1.21
   H2O + beta-Methylglucoside <-> D-Glucose + Methanol  (cytosol)

129. Protein-L-glutamate-O4-methyl-ester acylhydrolase (rxn06196), EC 3.1.1.61
   H2O + Protein glutamate methyl ester <-> H+ + Methanol + Protein glutamate  (cytosol)

130. S-Adenosyl-L-methionine:protein-L-glutamate O-methyltransferase (rxn06195), EC 2.1.1.80
   S-Adenosyl-L-methionine + Protein glutamate -> S-Adenosyl-homocysteine + Protein glutamate methyl ester  (cytosol)

131. Glycerophosphodiester glycerophosphohydrolase (rxn00622), EC 3.1.4.46
   H2O + Glycerophosphodiester -> Alcohol + Glycerol-3-phosphate  (cytosol)

132. thiol-containing-reductant:hydroperoxide oxidoreductase (rxn12013), EC 1.11.1.15
   H2O + Alcohol + R-S-S-R -> 2 RSH + ROOH  (cytosol)

133. thiol-containing-reductant:hydroperoxide oxidoreductase (rxn07199), EC 1.11.1.15
   2 RSH + ROOH <-> H2O + ROH + R-S-S-R  (cytosol)

134. G3POA_BS (rxn05269), EC 2.3.1.15
   Glycerol-3-phosphate + 0.1 Palmitoyl-CoA + 0.03 strcoa + 0.03 Myristoyl-CoA + 0.07 fa11coa + 0.17 fa12coa + 0.01 fa1coa + 0.2 fa3coa + 0.34 fa4coa + 0.05 fa6coa <-> CoA + 0.01 1ag3p_BS  (cytosol)

135. glycerol-3-phosphate O-acyltransferase (rxn10410), EC 2.3.1.15
   Glycerol-3-phosphate + 0.1 Palmitoyl-CoA + 0.03 strcoa + 0.03 Myristoyl-CoA + 0.07 Iso-C17:0 CoA + 0.17 Anteiso-C17:0 CoA + 0.01 Iso-C14:0 CoA + 0.2 Iso-C15:0 CoA + 0.34 Anteiso-C15:0 CoA + 0.05 Iso-C16:0 CoA <-> CoA + 0.01 1ag3p_BS  (cytosol)

136. glycerol-3-phosphate acyltransferase (C12:0) (rxn08546), EC 2.3.1.15
   Glycerol-3-phosphate + Dodecanoyl-ACP -> ACP + 1-dodecanoyl-sn-glycerol 3-phosphate  (cytosol)

137. tetradecanoyl-ACP:[acyl-carrier-protein] transferase (rxn05457), EC 2.3.1.1
   CoA + Myristoyl-ACP <-> Myristoyl-CoA + ACP  (cytosol)

138. myristoyl-glycerol-3-phosphate O-acyltransferase (rxn10203), EC 2.3.1.15
   Glycerol-3-phosphate + Myristoyl-CoA -> CoA + 1-tetradecanoyl-sn-glycerol 3-phosphate  (cytosol)

139. 1-tetradecanoyl-sn-glycerol 3-phosphate O-acyltransferase (n-C14:0) (rxn08084), EC 2.3.1.51
   Myristoyl-ACP + 1-tetradecanoyl-sn-glycerol 3-phosphate -> ACP + 1,2-ditetradecanoyl-sn-glycerol 3-phosphate  (cytosol)

140. 1-tetradec-7-enoyl-sn-glycerol 3-phosphate O-acyltransferase (n-C14:1) (rxn08085), EC 2.3.1.51
   Tetradecenoyl-ACP + 1-tetradec-7-enoyl-sn-glycerol 3-phosphate <-> ACP + 1,2-ditetradec-7-enoyl-sn-glycerol 3-phosphate  (cytosol)

141. 1-octadec-7-enoyl-sn-glycerol 3-phosphate O-acyltransferase (n-C18:1) (rxn08089), EC 2.3.1.51
   Octadecenoyl-ACP + 1-octadec-11-enoyl-sn-glycerol 3-phosphate <-> ACP + 1,2-dioctadec-11-enoyl-sn-glycerol 3-phosphate  (cytosol)

142. glycerol-3-phosphate acyltransferase (C14:1) (rxn08548), EC 2.3.1.15
   Glycerol-3-phosphate + Tetradecenoyl-ACP <-> ACP + 1-tetradec-7-enoyl-sn-glycerol 3-phosphate  (cytosol)

143. glycerol-3-phosphate acyltransferase (C18:1) (rxn08552), EC 2.3.1.15
   Glycerol-3-phosphate + Octadecenoyl-ACP <-> ACP + 1-octadec-11-enoyl-sn-glycerol 3-phosphate  (cytosol)

144. Lysophospholipase L1 (2-acylglycerophosphotidate, n-C18:1) (periplasm) (rxn08802), EC 3.1.1.5
   H2O + 1-octadec-11-enoyl-sn-glycerol 3-phosphate -> H+ + Glycerol-3-phosphate + octadecenoate  (cytosol)

145. glycerol-3-phosphate acyltransferase (C14:0) (rxn08547), EC 2.3.1.15
   Glycerol-3-phosphate + Myristoyl-ACP -> ACP + 1-tetradecanoyl-sn-glycerol 3-phosphate  (cytosol)

146. Lysophospholipase L1 (2-acylglycerophosphotidate, n-C14:0) (periplasm) (rxn08797), EC 3.1.1.5
   H2O + 1-tetradecanoyl-sn-glycerol 3-phosphate -> H+ + Glycerol-3-phosphate + Myristic acid  (cytosol)

147. glycerol-3-phosphate acyltransferase (C16:0) (rxn08549), EC 2.3.1.15
   Glycerol-3-phosphate + Palmitoyl-ACP -> ACP + 1-hexadecanoyl-sn-glycerol 3-phosphate  (cytosol)

148. 1-hexadecanoyl-sn-glycerol 3-phosphate O-acyltransferase (n-C16:0) (rxn08086), EC 2.3.1.51
   Palmitoyl-ACP + 1-hexadecanoyl-sn-glycerol 3-phosphate -> ACP + 1,2-dihexadecanoyl-sn-glycerol 3-phosphate  (cytosol)

149. Phosphatidate phosphatase (n-C16:0) (rxn09065), EC 3.1.3.4
   H2O + 1,2-dihexadecanoyl-sn-glycerol 3-phosphate -> Phosphate + H+ + 1,2-Diacyl-sn-glycerol dihexadecanoyl  (cytosol)

150. diacylglycerol kinase (n-C16:0) (rxn08297), EC 2.7.1.107
   ATP + 1,2-Diacyl-sn-glycerol dihexadecanoyl -> ADP + 1,2-dihexadecanoyl-sn-glycerol 3-phosphate  (cytosol)

151. Lysophospholipase L1 (2-acylglycerophosphotidate, n-C16:0) (periplasm) (rxn08799), EC 3.1.1.5
   H2O + 1-hexadecanoyl-sn-glycerol 3-phosphate -> H+ + Glycerol-3-phosphate + Palmitate  (cytosol)

152. glycerol-3-phosphate acyltransferase (C16:1) (rxn08550), EC 2.3.1.15
   Glycerol-3-phosphate + Hexadecenoyl-ACP -> ACP + 1-hexadec-9-enoyl-sn-glycerol 3-phosphate  (cytosol)

153. 1-hexadec-7-enoyl-sn-glycerol 3-phosphate O-acyltransferase (n-C16:1) (rxn08087), EC 2.3.1.51
   Hexadecenoyl-ACP + 1-hexadec-9-enoyl-sn-glycerol 3-phosphate -> ACP + 1,2-dihexadec-9-enoyl-sn-glycerol 3-phosphate  (cytosol)

154. Phosphatidate phosphatase (n-C16:1) (rxn09066), EC 3.1.3.4
   H2O + 1,2-dihexadec-9-enoyl-sn-glycerol 3-phosphate -> Phosphate + H+ + 1,2-Diacyl-sn-glycerol dihexadec-9-enoyl  (cytosol)

155. diacylglycerol kinase (n-C16:1) (rxn08298), EC 2.7.1.107
   ATP + 1,2-Diacyl-sn-glycerol dihexadec-9-enoyl -> ADP + 1,2-dihexadec-9-enoyl-sn-glycerol 3-phosphate  (cytosol)